Pathway: Biosynthesis of unsaturated fatty acids - Burkholderia thailandensis 2002721723
KEGG pathway btq01040
Organism: Burkholderia thailandensis 2002721723 (Prokaryotes > Bacteria > Betaproteobacteria > Burkholderia)
Genes are placed on KEGG's reference pathway by orthology. The organism may not use every step.
Class: Metabolism > Lipid metabolism

## Reactions
- Palmitoyl-CoA => Hexadecanoic acid. Palmitoyl-CoA + H2O <=> CoA + Hexadecanoic acid (R01274, EC 3.1.2.2, 3.1.2.-). Catalysed by acyl-CoA thioesterase I: BTQ_1785; acyl-CoA thioesterase: BTQ_592.
- Stearoyl-CoA => Oleoyl-CoA. Stearoyl-CoA + 2 Ferrocytochrome b5 + Oxygen + 2 H+ <=> Oleoyl-CoA + 2 Ferricytochrome b5 + 2 H2O (R02222, EC 1.14.19.1). Catalysed by stearoyl-CoA desaturase (Delta-9 desaturase): BTQ_3573, BTQ_3576, BTQ_795.
- Palmitoyl-CoA => Palmitoleoyl-CoA. Palmitoyl-CoA + 2 Ferrocytochrome b5 + Oxygen + 2 H+ <=> Palmitoleoyl-CoA + 2 Ferricytochrome b5 + 2 H2O (R12173, EC 1.14.19.1). Catalysed by stearoyl-CoA desaturase (Delta-9 desaturase): BTQ_3573, BTQ_3576, BTQ_795.
